One subsystem of Lactobacillus rhamnosus strain Lrh25 (Tjmoutinho/Lactobacillus), a genome-scale metabolic model of Lacticaseibacillus rhamnosus: 11 reactions and 8 genes.
The model file names no subsystems; reactions are grouped by the subsystem or pathway that their identifiers have in BiGG, VMH, KEGG or MetaCyc, so a group may be only a fragment of its pathway.

1. 5-methyltetrahydrofolate:NADP+ oxidoreductase, EC 1.5.1.20
   NADP + 5-Methyltetrahydrofolate <=> NADPH + H+ + 5-10-Methylenetetrahydrofolate  (cytosol)
   Genes: 47715_._160_._peg_._1060

2. 5,10-methylenetetrahydrofolate:NADP+ oxidoreductase, EC 1.5.1.5
   NADP + 5-10-Methylenetetrahydrofolate <=> NADPH + 5-10-Methenyltetrahydrofolate  (cytosol)
   Genes: 47715_._160_._peg_._562 and 47715_._160_._peg_._562

3. 5,10-Methenyltetrahydrofolate 5-hydrolase(decyclizing), EC 3.5.4.9
   H2O + 5-10-Methenyltetrahydrofolate <=> H+ + 10-Formyltetrahydrofolate  (cytosol)
   Genes: (47715_._160_._peg_._2967 or 47715_._160_._peg_._2968) or (47715_._160_._peg_._562 and 47715_._160_._peg_._562)

4. Formate:tetrahydrofolate ligase (ADP-forming), EC 6.3.4.3
   ATP + Formate + Tetrahydrofolate <=> ADP + Phosphate + 10-Formyltetrahydrofolate  (cytosol)
   Genes: 47715_._160_._peg_._2967 or 47715_._160_._peg_._2968

5. rxn03005, EC 2.1.2.2
   2 H+ + Tetrahydrofolate + N-Formyl-GAR <=> H2O + 5-10-Methenyltetrahydrofolate + GAR  (cytosol)
   Genes: 47715_._160_._peg_._686

6. S-Aminomethyldihydrolipoylprotein:(6S)-tetrahydrofolate aminomethyltransferase (ammonia-forming), EC 2.1.2.10
   H2O + 5-10-Methenyltetrahydrofolate <=> H+ + 5-Formyltetrahydrofolate  (cytosol)
   Genes: 47715_._160_._peg_._686

7. 5-Formyltetrahydrofolate:L-glutamate N-formiminotransferase, EC 2.1.2.5
   L-Glutamate + 5-Formyltetrahydrofolate <=> H+ + Tetrahydrofolate + N-Formyl-L-glutamate  (cytosol)
   Genes: 47715_._160_._peg_._548

8. 5,6,7,8-Tetrahydrofolate:NADP+ oxidoreductase, EC 1.5.1.3
   NADP + Tetrahydrofolate <=> NADPH + H+ + Dihydrofolate  (cytosol)
   Genes: 47715_._160_._peg_._2908

9. Dihydrofolate:NADP+ oxidoreductase, EC 1.5.1.3
   NADP + Dihydrofolate <=> NADPH + H+ + Folate  (cytosol)
   Genes: 47715_._160_._peg_._2908

10. 5-Formyltetrahydrofolate cyclo-ligase (ADP-forming), EC 6.3.3.2
   ATP + 5-Formyltetrahydrofolate => ADP + Phosphate + 5-10-Methenyltetrahydrofolate  (cytosol)
   Genes: 47715_._160_._peg_._2381

11. 5-methyltetrahydrofolate:NAD+ oxidoreductase, EC 1.5.1.20
   NAD + 5-Methyltetrahydrofolate <=> NADH + H+ + 5-10-Methylenetetrahydrofolate  (cytosol)
   Genes: 47715_._160_._peg_._1060

Subsystem: One carbon pool by folate